A KEGG organism pathway
Organism: Hydrogenophaga sp. SL48 (Prokaryotes > Bacteria > Betaproteobacteria > Hydrogenophaga)
The steps and any description are KEGG's general ones. This genome's genes are matched to them by orthology.
Only part of this genome's gene assignments is listed here.

[Reactions]
  5-Dehydro-4-deoxy-D-glucarate <=> 2,5-Dioxopentanoate. 5-Dehydro-4-deoxy-D-glucarate <=> 2,5-Dioxopentanoate + H2O + CO2 (R02279, EC 4.2.1.41). Catalysed by 5-dehydro-4-deoxyglucarate dehydratase: kdgD (IM738_16755).

The pathway described above: Ascorbate and aldarate metabolism - Hydrogenophaga sp. SL48
KEGG pathway hyx00053
Class: Metabolism > Carbohydrate metabolism
